One subsystem of bin1 (pavan-kumar-s/community_modelling), a genome-scale metabolic model of an organism or community that the file does not name: 4 reactions and 3 genes.

reaction | equation | compartment | EC | gene rule | PMID
2-dehydropantoate formaldehyde-lyase (3-methyl-2-oxobutanoate-forming) | Formaldehyde + 3-Methyl-2-oxobutanoate -> 2-Dehydropantoate | cytosol | 2.1.2.11 | NODE_5_313997_313209 | -
5,10-Methylenetetrahydrofolate:3-methyl-2-oxobutanoate hydroxymethyltransferase | H2O + 5-10-Methylenetetrahydrofolate + 3-Methyl-2-oxobutanoate <-> Tetrahydrofolate + 2-Dehydropantoate | cytosol | 2.1.2.11 | NODE_5_313997_313209 | -
(R)-Pantoate:NADP+ 2-oxidoreductase | NADP + Pantoate <-> H+ + NADPH + 2-Dehydropantoate | cytosol | 1.1.1.169 | NODE_22_45061_45933 | -
(R)-4-phosphopantoate:beta-alanine ligase (AMP-forming) | ATP + beta-Alanine + (2R)-2-hydroxy-3,3-dimethyl-4-(phosphonatooxy)butanoate -> PPi + 2 H+ + AMP + 4-phosphopantothenate | cytosol | 6.3.2.36 | NODE_5_313194_312346 | -

Genes: NODE_5_313997_313209, NODE_22_45061_45933, NODE_5_313194_312346

Subsystem: phosphopantothenate biosynthesis III (archaebacteria)